Biosynthesis of unsaturated fatty acids in Limosilactobacillus fermentum CECT 5716
Subsystem of Lactobacillus fermentum CECT 5716 (Tjmoutinho/Lactobacillus), a genome-scale metabolic model of Limosilactobacillus fermentum CECT 5716. It holds 10 reactions and 2 genes.
The model file names no subsystems; reactions are grouped by the subsystem or pathway that their identifiers have in BiGG, VMH, KEGG or MetaCyc, so a group may be only a fragment of its pathway.

1. rxn11713, EC 3.1.2.2
   H2O + alpha-Linolenoyl-CoA <-> CoA + 2 H+ + Linolenate  (cytosol)
   Genes: 712938_._3_._peg_._2034 or 712938_._3_._peg_._2035

2. rxn11714, EC 3.1.2.2
   H2O + (5Z,8Z,11Z,14Z,17Z)-Icosapentaenoyl-CoA <-> CoA + 2 H+ + Eicosapentaenoic acid  (cytosol)
   Genes: 712938_._3_._peg_._2034 or 712938_._3_._peg_._2035

3. Linoleoyl-CoA hydrolase, EC 3.1.2.-, 3.1.2.2
   H2O + Linoleoyl-CoA <-> CoA + 2 H+ + Linoleate  (cytosol)
   Genes: 712938_._3_._peg_._2034 or 712938_._3_._peg_._2035

4. Oleoyl-CoA hydrolase, EC 3.1.2.-, 3.1.2.2
   H2O + Oleoyl-CoA <-> CoA + 2 H+ + Oleate  (cytosol)
   Genes: 712938_._3_._peg_._2034 or 712938_._3_._peg_._2035

5. rxn11718, EC 3.1.2.2
   H2O + Arachidonyl-CoA <-> CoA + 2 H+ + Arachidonate  (cytosol)
   Genes: 712938_._3_._peg_._2034 or 712938_._3_._peg_._2035

6. Icosanoyl-CoA hydrolase, EC 3.1.2.2
   H2O + Icosanoyl-CoA <-> CoA + 2 H+ + Arachidic acid  (cytosol)
   Genes: 712938_._3_._peg_._2034 or 712938_._3_._peg_._2035

7. rxn11715, EC 3.1.2.2
   H2O + (4Z,7Z,10Z,13Z,16Z,19Z)-Docosahexaenoyl-CoA <-> CoA + 2 H+ + Docosahexaenoic acid  (cytosol)
   Genes: 712938_._3_._peg_._2034 or 712938_._3_._peg_._2035

8. Stearoyl-CoA hydrolase, EC 3.1.2.2
   H2O + strcoa <-> CoA + H+ + ocdca  (cytosol)
   Genes: 712938_._3_._peg_._2034 or 712938_._3_._peg_._2035

9. rxn11717, EC 3.1.2.2
   H2O + 8,11,14-Icosatrienoyl-CoA <-> CoA + 2 H+ + 8,11,14-Icosatrienoate  (cytosol)
   Genes: 712938_._3_._peg_._2034 or 712938_._3_._peg_._2035

10. rxn11716, EC 3.1.2.2
   H2O + gamma-Linolenoyl-CoA <-> CoA + 2 H+ + Gamolenic acid  (cytosol)
   Genes: 712938_._3_._peg_._2034 or 712938_._3_._peg_._2035